Pathway: Sulfur cycle - Limosilactobacillus gastricus
KEGG pathway lgas01320
Organism: Limosilactobacillus gastricus (Prokaryotes > Bacteria > Bacilli > Limosilactobacillus)
Projected from a reference pathway through KEGG orthologs, so not all of it need apply to this organism.
Class: Pathway map

Reactions
  Hydrogen sulfide => L-Cysteine. O-Acetyl-L-serine + Hydrogen sulfide <=> L-Cysteine + Acetate (R00897, EC 2.5.1.47). Catalysed by cysteine synthase: cysK (LG045_06030).

Modules complete in this genome
  Cysteine biosynthesis, serine => cysteine (M00021)
